Exchange and demand reactions in Lacticaseibacillus casei
Subsystem of Lactobacillus casei strain GCRL 163 (Tjmoutinho/Lactobacillus), a genome-scale metabolic model of Lacticaseibacillus casei. It holds 106 reactions.

Boundary reactions, extracellular, both ways: H+; L-methionine R-oxide; Pb; Glycine; L-alanylglycine; ala-L-Thr-L; ala-L-glu-L; Salicin; Cd2+; GLUM; D-Fructose; Glycerol-3-phosphate; H2O; Cu2+; D-Mannitol; Cys-Gly; GLCN; NH3; hexanesulfonate; Fe2+; Maltose; Glycerol; Gly-Met; Phosphate; L-Methionine; Choline sulfate; Zn2+; Choline; ala-L-asp-L; Sucrose; Melibiose; ethanesulfonate; Dulcose; Taurine; Gly-Phe; D-Serine; L-Serine; Xylose; D-Methionine; N-Acetyl-D-glucosamine; Butyro-betaine; Gly-Cys; Ursin; LACT; XAN; Gly-Gln; Riboflavin; Amylotriose; Sorbitol; D-Alanine; Mg; D-Mannose; Thyminose; Isethionate; butanesulfonate; L-Lysine; BET; Gly-Tyr; fe3; Na+; Mn2+; Co2+; ARSENOBETAINE; L-Methionine S-oxide; Hg2+; Ala-Leu; L-Cysteate; gly-asp-L; D-Glucose; MOPS; TRHL; D-Ribose; crotonobetaine; Sulfoacetate; gly-pro-L; Maltohexaose; Gly-Leu; O2; gly-glu-L; methanesulfonate; Ala-Gln; Uracil; L-Glutamine; met-L-ala-L; gly-asn-L; K+; Ala-His; Thiamin; CELB; L-Inositol; CO2; Menaquinone 7; L-Arginine; Heme; Spermidine; L-Isoleucine; Ca2+; Cl-; ocdca; L-Valine; L-Tryptophan; Sulfate; PAN; Folate; Nicotinamide ribonucleotide.

Boundary reactions, cytosol, both ways: Biomass.